One subsystem of AGORA2 Bifidobacterium longum subsp longum 1 6B, a genome-scale metabolic model of Bifidobacterium longum subsp longum 1 6B, version 2.01: 72 reactions and 7 genes.

1. 10-methyl-3-oxo-undecanoyl-ACPNADP+ oxidoreductase, EC 1.1.1.100
   10-methyl-3-oxo-undecanoyl-ACP + proton + Nicotinamide adenine dinucleotide phosphate - reduced <=> 10-methyl-3-hydroxy-undecanoyl-ACP + Nicotinamide adenine dinucleotide phosphate  (cytosol)
   Genes: HMPREF1313_RS07245

2. 10-methyl-3-oxo-dodecanoyl-ACPNADP+ oxidoreductase, EC 1.1.1.100
   10-methyl-3-oxo-dodecanoyl-ACP + proton + Nicotinamide adenine dinucleotide phosphate - reduced <=> 10-methyl-3-hydroxy-dodecanoyl-ACP + Nicotinamide adenine dinucleotide phosphate  (cytosol)
   Genes: HMPREF1313_RS07245

3. 11-methyl-3-oxo-dodecanoyl-ACPNADP+ oxidoreductase, EC 1.1.1.100
   11-methyl-3-oxo-dodecanoyl-ACP + proton + Nicotinamide adenine dinucleotide phosphate - reduced <=> 11-methyl-3-hydroxy-dodecanoyl-ACP + Nicotinamide adenine dinucleotide phosphate  (cytosol)
   Genes: HMPREF1313_RS07245

4. 12-methyl-3-oxo-tridecanoyl-ACPNADP+ oxidoreductase, EC 1.1.1.100
   12-methyl-3-oxo-tridecanoyl-ACP + proton + Nicotinamide adenine dinucleotide phosphate - reduced <=> 12-methyl-3-hydroxy-tridecanoyl-ACP + Nicotinamide adenine dinucleotide phosphate  (cytosol)
   Genes: HMPREF1313_RS07245

5. 12-methyl-3-oxo-tetra-decanoyl-ACPNADP+ oxidoreductase, EC 1.1.1.100
   12-methyl-3-oxo-tetra-decanoyl-ACP + proton + Nicotinamide adenine dinucleotide phosphate - reduced <=> 12-methyl-3-hydroxy-tetra-decanoyl-ACP + Nicotinamide adenine dinucleotide phosphate  (cytosol)
   Genes: HMPREF1313_RS07245

6. 13-methyl-3-oxo-tetra-decanoyl-ACPNADP+ oxidoreductase, EC 1.1.1.100
   13-methyl-3-oxo-tetra-decanoyl-ACP + proton + Nicotinamide adenine dinucleotide phosphate - reduced <=> 13-methyl-3-hydroxy-tetra-decanoyl-ACP + Nicotinamide adenine dinucleotide phosphate  (cytosol)
   Genes: HMPREF1313_RS07245

7. 14-methyl-3-oxo-pentadecanoyl-ACPNADP+ oxidoreductase, EC 1.1.1.100
   14-methyl-3-oxo-pentadecanoyl-ACP + proton + Nicotinamide adenine dinucleotide phosphate - reduced <=> 14-methyl-3-hydroxy-pentadecanoyl-ACP + Nicotinamide adenine dinucleotide phosphate  (cytosol)
   Genes: HMPREF1313_RS07245

8. 14-methyl-3-oxo-hexa-decanoyl-ACPNADP+ oxidoreductase, EC 1.1.1.100
   14-methyl-3-oxo-hexa-decanoyl-ACP + proton + Nicotinamide adenine dinucleotide phosphate - reduced <=> 14-methyl-3-hydroxy-hexa-decanoyl-ACP + Nicotinamide adenine dinucleotide phosphate  (cytosol)
   Genes: HMPREF1313_RS07245

9. 15-methyl-3-oxo-hexa-decanoyl-ACPNADP+ oxidoreductase, EC 1.1.1.100
   15-methyl-3-oxo-hexa-decanoyl-ACP + proton + Nicotinamide adenine dinucleotide phosphate - reduced <=> 15-methyl-3-hydroxy-hexa-decanoyl-ACP + Nicotinamide adenine dinucleotide phosphate  (cytosol)
   Genes: HMPREF1313_RS07245

10. 4-methyl-3-oxo-pentanoyl-ACPNADP+ oxidoreductase, EC 1.1.1.100
   4-methyl-3-oxo-pentanoyl-ACP + proton + Nicotinamide adenine dinucleotide phosphate - reduced <=> 4-methyl-3-hydroxy-pentanoyl-ACP + Nicotinamide adenine dinucleotide phosphate  (cytosol)
   Genes: HMPREF1313_RS07245

11. 4-methyl-3-oxo-hexanoyl-ACPNADP+ oxidoreductase, EC 1.1.1.100
   4-methyl-3-oxo-hexanoyl-ACP + proton + Nicotinamide adenine dinucleotide phosphate - reduced <=> 4-methyl-3-hydroxy-hexanoyl-ACP + Nicotinamide adenine dinucleotide phosphate  (cytosol)
   Genes: HMPREF1313_RS07245

12. 5-methyl-3-oxo-hexanoyl-ACPNADP+ oxidoreductase, EC 1.1.1.100
   5-methyl-3-oxo-hexanoyl-ACP + proton + Nicotinamide adenine dinucleotide phosphate - reduced <=> 5-methyl-3-hydroxy-hexanoyl-ACP + Nicotinamide adenine dinucleotide phosphate  (cytosol)
   Genes: HMPREF1313_RS07245

13. 6-methyl-3-oxo-heptanoyl-ACPNADP+ oxidoreductase, EC 1.1.1.100
   6-methyl-3-oxo-heptanoyl-ACP + proton + Nicotinamide adenine dinucleotide phosphate - reduced <=> 6-methyl-3-hydroxy-heptanoyl-ACP + Nicotinamide adenine dinucleotide phosphate  (cytosol)
   Genes: HMPREF1313_RS07245

14. 6-methyl-3-oxo-octanoyl-ACPNADP+ oxidoreductase, EC 1.1.1.100
   6-methyl-3-oxo-octanoyl-ACP + proton + Nicotinamide adenine dinucleotide phosphate - reduced <=> 6-methyl-3-hydroxy-octanoyl-ACP + Nicotinamide adenine dinucleotide phosphate  (cytosol)
   Genes: HMPREF1313_RS07245

15. 7-methyl-3-oxo-octanoyl-ACPNADP+ oxidoreductase, EC 1.1.1.100
   7-methyl-3-oxo-octanoyl-ACP + proton + Nicotinamide adenine dinucleotide phosphate - reduced <=> 7-methyl-3-hydroxy-octanoyl-ACP + Nicotinamide adenine dinucleotide phosphate  (cytosol)
   Genes: HMPREF1313_RS07245

16. 8-methyl-3-oxo-decanoyl-ACPNADP+ oxidoreductase, EC 1.1.1.100
   8-methyl-3-oxo-decanoyl-ACP + proton + Nicotinamide adenine dinucleotide phosphate - reduced <=> 8-methyl-3-hydroxy-decanoyl-ACP + Nicotinamide adenine dinucleotide phosphate  (cytosol)
   Genes: HMPREF1313_RS07245

17. 8-methyl-3-oxo-nonanoyl-ACPNADP+ oxidoreductase, EC 1.1.1.100
   8-methyl-3-oxo-nonanoyl-ACP + proton + Nicotinamide adenine dinucleotide phosphate - reduced <=> 8-methyl-3-hydroxy-nonanoyl-ACP + Nicotinamide adenine dinucleotide phosphate  (cytosol)
   Genes: HMPREF1313_RS07245

18. 9-methyl-3-oxo-decanoyl-ACPNADP+ oxidoreductase, EC 1.1.1.100
   9-methyl-3-oxo-decanoyl-ACP + proton + Nicotinamide adenine dinucleotide phosphate - reduced <=> 9-methyl-3-hydroxy-decanoyl-ACP + Nicotinamide adenine dinucleotide phosphate  (cytosol)
   Genes: HMPREF1313_RS07245

19. Fatty-Acid- Coenzyme A Ligase (Tetradecanoate), EC 6.2.1.3
   ATP + Coenzyme A + tetradecanoate (n-C14:0) => AMP + Diphosphate + Tetradecanoyl-CoA (n-C14:0CoA)  (cytosol)
   Genes: HMPREF1313_RS05910 or HMPREF1313_RS04440 or HMPREF1313_RS10410 or HMPREF1313_RS03795

20. C160 Fatty Acid Activation, EC 6.2.1.3
   ATP + Coenzyme A + Hexadecanoate (n-C16:0) => AMP + Palmitoyl-CoA (n-C16:0CoA) + Diphosphate  (cytosol)
   Genes: HMPREF1313_RS03795 or HMPREF1313_RS10410 or HMPREF1313_RS05910 or HMPREF1313_RS04440

21. Fatty-Acid- Coenzyme A Ligase (Hexadecenoate)
   ATP + Coenzyme A + Hexadecenoate (n-C16:1) <=> AMP + Hexadecenoyl-CoA (n-C16:1CoA) + Diphosphate  (cytosol)
   Genes: HMPREF1313_RS10410 or HMPREF1313_RS03795 or HMPREF1313_RS05910 or HMPREF1313_RS04440

22. C180 Fatty Acid Activation, EC 6.2.1.3
   ATP + Coenzyme A + octadecanoate (n-C18:0) => AMP + Diphosphate + Stearoyl-CoA (n-C18:0CoA)  (cytosol)
   Genes: HMPREF1313_RS04440 or HMPREF1313_RS05910 or HMPREF1313_RS10410 or HMPREF1313_RS03795

23. C181 Fatty Acid Activation, EC 6.2.1.3
   ATP + Coenzyme A + octadecenoate (n-C18:1) => AMP + Octadecenoyl-CoA (n-C18:1CoA) + Diphosphate  (cytosol)
   Genes: HMPREF1313_RS05910 or HMPREF1313_RS04440 or HMPREF1313_RS03795 or HMPREF1313_RS10410

24. fatty-acid--CoA ligase (ANTEISO15), EC 6.2.1.3
   ATP + Coenzyme A + Fatty acid (Anteiso-C15:0) <=> fa4coa,Anteiso-C15:0 CoA Anteisopentadecanoyl-CoA + AMP + Diphosphate  (cytosol)
   Genes: HMPREF1313_RS10410 or HMPREF1313_RS03795 or HMPREF1313_RS04440 or HMPREF1313_RS05910

25. fatty-acid--CoA ligase (ISO14), EC 6.2.1.3
   ATP + Coenzyme A + Fatty acid (Iso-C14:0) <=> AMP + fa1coa,Iso-C14:0 CoA Isotetradecanoyl-CoA + Diphosphate  (cytosol)
   Genes: HMPREF1313_RS10410 or HMPREF1313_RS03795 or HMPREF1313_RS04440 or HMPREF1313_RS05910

26. fatty-acid--CoA ligase (ISO15), EC 6.2.1.3
   ATP + Coenzyme A + Fatty acid (Iso-C15:0) <=> AMP + fa3coa,Iso-C15:0 CoA Isopentadecanoyl-CoA + Diphosphate  (cytosol)
   Genes: HMPREF1313_RS05910 or HMPREF1313_RS04440 or HMPREF1313_RS10410 or HMPREF1313_RS03795

27. fatty-acid--CoA ligase (ISO16), EC 6.2.1.3
   ATP + Coenzyme A + Fatty acid (iso-C16:0) <=> AMP + fa6coa,Iso-C16:0 CoA Isohexadecanoyl-CoA + Diphosphate  (cytosol)
   Genes: HMPREF1313_RS10410 or HMPREF1313_RS03795 or HMPREF1313_RS04440 or HMPREF1313_RS05910

28. 3-hydroxyacyl-CoA dehydrogenase (acetoacetyl-CoA), EC 1.1.1.35
   Acetoacetyl-CoA + proton + Nicotinamide adenine dinucleotide - reduced <=> (S)-3-hydroxybutanoyl-CoA(4-) + Nicotinamide adenine dinucleotide  (cytosol)
   Genes: (unknown gene and (WP_012471763.1 or HMPREF1313_RS06790)) or (HMPREF1313_RS06790 or WP_012471763.1)

29. 3-hydroxyacyl-CoA dehydrogenase (3-oxohexanoyl-CoA), EC 1.1.1.35
   3-Oxohexanoyl-CoA + proton + Nicotinamide adenine dinucleotide - reduced <=> (S)-3-Hydroxyhexanoyl-CoA + Nicotinamide adenine dinucleotide  (cytosol)
   Genes: ((HMPREF1313_RS06790 or WP_012471763.1) and unknown gene) or (WP_012471763.1 or HMPREF1313_RS06790)

30. 3-hydroxyacyl-CoA dehydrogenase (3-oxooctanoyl-CoA), EC 1.1.1.35
   3-Oxooctanoyl-CoA + proton + Nicotinamide adenine dinucleotide - reduced <=> (S)-3-Hydroxyoctanoyl-CoA + Nicotinamide adenine dinucleotide  (cytosol)
   Genes: ((WP_012471763.1 or HMPREF1313_RS06790) and unknown gene) or (WP_012471763.1 or HMPREF1313_RS06790)

31. 3-hydroxyacyl-CoA dehydrogenase (3-oxodecanoyl-CoA), EC 1.1.1.35
   3-Oxodecanoyl-CoA + proton + Nicotinamide adenine dinucleotide - reduced <=> (S)-3-Hydroxydecanoyl-CoA + Nicotinamide adenine dinucleotide  (cytosol)
   Genes: ((WP_012471763.1 or HMPREF1313_RS06790) and unknown gene) or (HMPREF1313_RS06790 or WP_012471763.1)

32. 3-hydroxyacyl-CoA dehydrogenase (3-oxododecanoyl-CoA), EC 1.1.1.35
   3-Oxododecanoyl-CoA + proton + Nicotinamide adenine dinucleotide - reduced <=> (S)-3-Hydroxydodecanoyl-CoA + Nicotinamide adenine dinucleotide  (cytosol)
   Genes: (unknown gene and (HMPREF1313_RS06790 or WP_012471763.1)) or (WP_012471763.1 or HMPREF1313_RS06790)

33. 3-hydroxyacyl-CoA dehydrogenase (3-oxotetradecanoyl-CoA), EC 1.1.1.35
   3-Oxotetradecanoyl-CoA + proton + Nicotinamide adenine dinucleotide - reduced <=> (S)-3-Hydroxytetradecanoyl-CoA + Nicotinamide adenine dinucleotide  (cytosol)
   Genes: ((HMPREF1313_RS06790 or WP_012471763.1) and unknown gene) or (HMPREF1313_RS06790 or WP_012471763.1)

34. 3-hydroxyacyl-CoA dehydrogenase (3-oxohexadecanoyl-CoA), EC 1.1.1.35
   3-oxopalmitoyl-CoA(4-) + proton + Nicotinamide adenine dinucleotide - reduced <=> (S)-3-Hydroxyhexadecanoyl-CoA + Nicotinamide adenine dinucleotide  (cytosol)
   Genes: (unknown gene and (WP_012471763.1 or HMPREF1313_RS06790)) or (WP_012471763.1 or HMPREF1313_RS06790)

35. 3-hydroxyacyl-CoA dehydrogenase (2-Methylacetoacetyl-CoA), EC 1.1.1.35
   (2S,3S)-3-hydroxy-2-methylbutanoyl-CoA(4-) + Nicotinamide adenine dinucleotide <=> 2-methylacetoacetyl-CoA(4-) + proton + Nicotinamide adenine dinucleotide - reduced  (cytosol)
   Genes: (unknown gene and (WP_012471763.1 or HMPREF1313_RS06790)) or (WP_012471763.1 or HMPREF1313_RS06790)

36. 3-hydroxyadipyl-CoA dehydrogenase (NADH), EC 1.1.1.35
   (3S)-3-Hydroxyadipyl-CoA + Nicotinamide adenine dinucleotide => proton + Nicotinamide adenine dinucleotide - reduced + 3-Oxoadipyl-CoA  (cytosol)
   Genes: (unknown gene and (HMPREF1313_RS06790 or WP_012471763.1)) or (WP_012471763.1 or HMPREF1313_RS06790)

37. b-ketoacyl synthetase (Iso-C17:0), EC 2.3.1.41
   17 proton + Isovaleryl-CoA + 6 Malonyl-CoA + 12 Nicotinamide adenine dinucleotide phosphate - reduced => 6 Carbon dioxide + 7 Coenzyme A + Fatty acid (Iso-C17:0) + 5 Water + 12 Nicotinamide adenine dinucleotide phosphate  (cytosol)

38. fatty-acid--CoA ligase (ISO17), EC 6.2.1.3
   ATP + Coenzyme A + Fatty acid (Iso-C17:0) <=> AMP + fa11coa, Iso-C17:0 CoA Isoheptadecanoyl-CoA + Diphosphate  (cytosol)
   Genes: HMPREF1313_RS05910 or HMPREF1313_RS04440 or HMPREF1313_RS10410 or HMPREF1313_RS03795

39. b-ketoacyl synthetase (Anteiso-C17:0), EC 2.3.1.41
   2-methylbutanoyl-CoA(4-) + 17 proton + 6 Malonyl-CoA + 12 Nicotinamide adenine dinucleotide phosphate - reduced => 6 Carbon dioxide + 7 Coenzyme A + Fatty acid (Anteiso-C17:0) + 5 Water + 12 Nicotinamide adenine dinucleotide phosphate  (cytosol)

40. fatty-acid--CoA ligase (ANTEISO17), EC 6.2.1.3
   ATP + Coenzyme A + Fatty acid (Anteiso-C17:0) <=> fa12coa,Anteiso-C17:0 CoA Anteisoheptadecanoyl-CoA + AMP + Diphosphate  (cytosol)
   Genes: HMPREF1313_RS05910 or HMPREF1313_RS04440 or HMPREF1313_RS03795 or HMPREF1313_RS10410

41. beta-ketoacyl-ACP synthase, EC 2.3.1.41
   Acetyl-ACP + proton + Malonyl-[acyl-carrier protein] => acyl carrier protein + Acetoacetyl-ACP + Carbon dioxide  (cytosol)

42. 3-oxoacyl-[acyl-carrier-protein] reductase (n-C4:0), EC 1.1.1.100
   Acetoacetyl-ACP + proton + Nicotinamide adenine dinucleotide phosphate - reduced <=> (3R)-3-Hydroxyacyl-[acyl-carrier protein] + Nicotinamide adenine dinucleotide phosphate  (cytosol)
   Genes: HMPREF1313_RS07245

43. 3-hydroxyacyl-[acyl-carrier-protein] dehydratase (n-C4:0), EC 4.2.1.59
   (3R)-3-Hydroxyacyl-[acyl-carrier protein] => But-2-enoyl-[acyl-carrier protein] + Water  (cytosol)

44. enoyl-[acyl-carrier-protein] reductase (NADH) (n-C4:0), EC 1.3.1.9
   But-2-enoyl-[acyl-carrier protein] + proton + Nicotinamide adenine dinucleotide - reduced => Butyryl-ACP (n-C4:0ACP) + Nicotinamide adenine dinucleotide  (cytosol)

45. 3-oxoacyl-[acyl-carrier-protein] synthase (n-C6:0), EC 2.3.1.41
   Butyryl-ACP (n-C4:0ACP) + proton + Malonyl-[acyl-carrier protein] => 3-Oxohexanoyl-[acyl-carrier protein] + acyl carrier protein + Carbon dioxide  (cytosol)

46. 3-oxoacyl-[acyl-carrier-protein] reductase (n-C6:0), EC 1.1.1.100
   3-Oxohexanoyl-[acyl-carrier protein] + proton + Nicotinamide adenine dinucleotide phosphate - reduced <=> (R)-3-Hydroxyhexanoyl-[acyl-carrier protein] + Nicotinamide adenine dinucleotide phosphate  (cytosol)
   Genes: HMPREF1313_RS07245

47. 3-hydroxyacyl-[acyl-carrier-protein] dehydratase (n-C6:0), EC 4.2.1.59
   (R)-3-Hydroxyhexanoyl-[acyl-carrier protein] => Water + trans-Hex-2-enoyl-[acyl-carrier protein]  (cytosol)

48. enoyl-[acyl-carrier-protein] reductase (NADH) (n-C6:0), EC 1.3.1.9
   proton + Nicotinamide adenine dinucleotide - reduced + trans-Hex-2-enoyl-[acyl-carrier protein] => Hexanoyl-ACP (n-C6:0ACP) + Nicotinamide adenine dinucleotide  (cytosol)

49. 3-oxoacyl-[acyl-carrier-protein] synthase (n-C8:0), EC 2.3.1.41
   proton + Hexanoyl-ACP (n-C6:0ACP) + Malonyl-[acyl-carrier protein] => 3-Oxooctanoyl-[acyl-carrier protein] + acyl carrier protein + Carbon dioxide  (cytosol)

50. 3-oxoacyl-[acyl-carrier-protein] reductase (n-C8:0), EC 1.1.1.100
   3-Oxooctanoyl-[acyl-carrier protein] + proton + Nicotinamide adenine dinucleotide phosphate - reduced <=> (R)-3-Hydroxyoctanoyl-[acyl-carrier protein] + Nicotinamide adenine dinucleotide phosphate  (cytosol)
   Genes: HMPREF1313_RS07245

51. 3-hydroxyacyl-[acyl-carrier-protein] dehydratase (n-C8:0), EC 4.2.1.59
   (R)-3-Hydroxyoctanoyl-[acyl-carrier protein] => Water + trans-Oct-2-enoyl-[acyl-carrier protein]  (cytosol)

52. enoyl-[acyl-carrier-protein] reductase (NADH) (n-C8:0), EC 1.3.1.9
   proton + Nicotinamide adenine dinucleotide - reduced + trans-Oct-2-enoyl-[acyl-carrier protein] => Nicotinamide adenine dinucleotide + Octanoyl-ACP (n-C8:0ACP)  (cytosol)

53. 3-oxoacyl-[acyl-carrier-protein] synthase (n-C10:0), EC 2.3.1.41
   proton + Malonyl-[acyl-carrier protein] + Octanoyl-ACP (n-C8:0ACP) => 3-Oxodecanoyl-[acyl-carrier protein] + acyl carrier protein + Carbon dioxide  (cytosol)

54. 3-oxoacyl-[acyl-carrier-protein] reductase (n-C10:0), EC 1.1.1.100
   3-Oxodecanoyl-[acyl-carrier protein] + proton + Nicotinamide adenine dinucleotide phosphate - reduced <=> (R)-3-Hydroxydecanoyl-[acyl-carrier protein] + Nicotinamide adenine dinucleotide phosphate  (cytosol)
   Genes: HMPREF1313_RS07245

55. 3-hydroxyacyl-[acyl-carrier-protein] dehydratase (n-C10:0), EC 4.2.1.59
   (R)-3-Hydroxydecanoyl-[acyl-carrier protein] => Water + trans-Dec-2-enoyl-[acyl-carrier protein]  (cytosol)

56. enoyl-[acyl-carrier-protein] reductase (NADH) (n-C10:0), EC 1.3.1.9
   proton + Nicotinamide adenine dinucleotide - reduced + trans-Dec-2-enoyl-[acyl-carrier protein] => Decanoyl-ACP (n-C10:0ACP) + Nicotinamide adenine dinucleotide  (cytosol)

57. 3-oxoacyl-[acyl-carrier-protein] synthase (n-C12:0), EC 2.3.1.41
   Decanoyl-ACP (n-C10:0ACP) + proton + Malonyl-[acyl-carrier protein] => 3-Oxododecanoyl-[acyl-carrier protein] + acyl carrier protein + Carbon dioxide  (cytosol)

58. 3-oxoacyl-[acyl-carrier-protein] reductase (n-C12:0), EC 1.1.1.100
   3-Oxododecanoyl-[acyl-carrier protein] + proton + Nicotinamide adenine dinucleotide phosphate - reduced <=> (R)-3-Hydroxydodecanoyl-[acyl-carrier protein] + Nicotinamide adenine dinucleotide phosphate  (cytosol)
   Genes: HMPREF1313_RS07245

59. 3-hydroxyacyl-[acyl-carrier-protein] dehydratase (n-C12:0), EC 4.2.1.59
   (R)-3-Hydroxydodecanoyl-[acyl-carrier protein] => Water + trans-Dodec-2-enoyl-[acyl-carrier protein]  (cytosol)

60. enoyl-[acyl-carrier-protein] reductase (NADH) (n-C12:0), EC 1.3.1.9
   proton + Nicotinamide adenine dinucleotide - reduced + trans-Dodec-2-enoyl-[acyl-carrier protein] => Dodecanoyl-ACP (n-C12:0ACP) + Nicotinamide adenine dinucleotide  (cytosol)

61. 3-oxoacyl-[acyl-carrier-protein] synthase (n-C14:0), EC 2.3.1.41
   Dodecanoyl-ACP (n-C12:0ACP) + proton + Malonyl-[acyl-carrier protein] => 3-Oxotetradecanoyl-[acyl-carrier protein] + acyl carrier protein + Carbon dioxide  (cytosol)

62. 3-oxoacyl-[acyl-carrier-protein] reductase (n-C14:0), EC 1.1.1.100
   3-Oxotetradecanoyl-[acyl-carrier protein] + proton + Nicotinamide adenine dinucleotide phosphate - reduced <=> (R)-3-Hydroxytetradecanoyl-[acyl-carrier protein] + Nicotinamide adenine dinucleotide phosphate  (cytosol)
   Genes: HMPREF1313_RS07245

63. 3-hydroxyacyl-[acyl-carrier-protein] dehydratase (n-C14:0), EC 4.2.1.59
   (R)-3-Hydroxytetradecanoyl-[acyl-carrier protein] => Water + trans-Tetradec-2-enoyl-[acyl-carrier protein]  (cytosol)

64. enoyl-[acyl-carrier-protein] reductase (NADH) (n-C14:0), EC 1.3.1.9
   proton + Nicotinamide adenine dinucleotide - reduced + trans-Tetradec-2-enoyl-[acyl-carrier protein] => Myristoyl-ACP (n-C14:0ACP) + Nicotinamide adenine dinucleotide  (cytosol)

65. 3-oxoacyl-[acyl-carrier-protein] synthase (n-C16:0), EC 2.3.1.41
   proton + Malonyl-[acyl-carrier protein] + Myristoyl-ACP (n-C14:0ACP) => 3-Oxohexadecanoyl-[acyl-carrier protein] + acyl carrier protein + Carbon dioxide  (cytosol)

66. 3-oxoacyl-[acyl-carrier-protein] reductase (n-C16:0), EC 1.1.1.100
   3-Oxohexadecanoyl-[acyl-carrier protein] + proton + Nicotinamide adenine dinucleotide phosphate - reduced <=> R-3-hydroxypalmitoyl-[acyl-carrier protein] + Nicotinamide adenine dinucleotide phosphate  (cytosol)
   Genes: HMPREF1313_RS07245

67. 3-hydroxyacyl-[acyl-carrier-protein] dehydratase (n-C16:0), EC 4.2.1.59
   R-3-hydroxypalmitoyl-[acyl-carrier protein] => Water + trans-Hexadec-2-enoyl-[acyl-carrier protein]  (cytosol)

68. enoyl-[acyl-carrier-protein] reductase (NADH) (n-C16:0), EC 1.3.1.9
   proton + Nicotinamide adenine dinucleotide - reduced + trans-Hexadec-2-enoyl-[acyl-carrier protein] => Nicotinamide adenine dinucleotide + Palmitoyl-ACP (n-C16:0ACP)  (cytosol)

69. 3-oxoacyl-[acyl-carrier-protein] synthase (n-C18:0), EC 2.3.1.41
   proton + Malonyl-[acyl-carrier protein] + Palmitoyl-ACP (n-C16:0ACP) => 3-Oxooctadecanoyl-[acyl-carrier protein] + acyl carrier protein + Carbon dioxide  (cytosol)

70. 3-oxoacyl-[acyl-carrier-protein] reductase (n-C18:0), EC 1.1.1.100
   3-Oxooctadecanoyl-[acyl-carrier protein] + proton + Nicotinamide adenine dinucleotide phosphate - reduced <=> (R)-3-Hydroxyoctadecanoyl-[acyl-carrier protein] + Nicotinamide adenine dinucleotide phosphate  (cytosol)
   Genes: HMPREF1313_RS07245

71. 3-hydroxyacyl-[acyl-carrier-protein] dehydratase (n-C18:0), EC 4.2.1.59
   (R)-3-Hydroxyoctadecanoyl-[acyl-carrier protein] => Water + trans-octadec-2-enoyl-[acyl-carrier protein]  (cytosol)

72. enoyl-[acyl-carrier-protein] reductase (NADH) (n-C18:0), EC 1.3.1.9
   proton + Nicotinamide adenine dinucleotide - reduced + trans-octadec-2-enoyl-[acyl-carrier protein] => Nicotinamide adenine dinucleotide + Octadecanoyl-ACP (n-C18:0ACP)  (cytosol)

Genes: HMPREF1313_RS07245, HMPREF1313_RS05910, HMPREF1313_RS04440, HMPREF1313_RS10410, HMPREF1313_RS03795, WP_012471763.1, HMPREF1313_RS06790

Subsystem: Fatty acid synthesis